Taurine and hypotaurine metabolism - Pseudoalteromonas sp. R3
KEGG pathway psrr00430
Organism: Pseudoalteromonas sp. R3 (Prokaryotes > Bacteria > other Gammaproteobacteria > Pseudoalteromonas)
The steps and any description are KEGG's general ones. This genome's genes are matched to them by orthology.
Class: Metabolism > Metabolism of other amino acids

Phosphate acetyltransferase-acetate kinase pathway, acetyl-CoA => acetate (module M00579, complete in this genome):
1) Acetyl-CoA <=> Acetyl phosphate. Acetyl-CoA + Orthophosphate <=> CoA + Acetyl phosphate (R00230, EC 2.3.1.8). Catalysed by phosphate acetyltransferase: ELR70_16515.
2) Acetyl phosphate <=> Acetate. ATP + Acetate <=> ADP + Acetyl phosphate (R00315, EC 2.7.2.1). Catalysed by acetate kinase: ELR70_16510.

Further reactions:
* L-Glutamate => 2-Oxoglutarate. L-Glutamate + NAD+ + H2O <=> 2-Oxoglutarate + Ammonia + NADH + H+ (R00243, EC 1.4.1.2). Catalysed by glutamate dehydrogenase: ELR70_13675.
* L-Alanine <=> Pyruvate. L-Alanine + NAD+ + H2O <=> Pyruvate + Ammonia + NADH + H+ (R00396, EC 1.4.1.1). Catalysed by alanine dehydrogenase: ald (ELR70_14995).

Modules complete in this genome:
* Phosphate acetyltransferase-acetate kinase pathway, acetyl-CoA => acetate (M00579)
